Cardiolipin Biosynthesis CL(i-15:0/17:0/i-17:0/i-21:0) (SMP0317801)

Organism: Mus musculus
Category: Metabolite Pathway / Metabolic

Description
Cardiolipin (CL) is an important component of the inner mitochondrial membrane where it constitutes about 20% of the total lipid composition. It is essential for the optimal function of numerous enzymes that are involved in mitochondrial energy metabolism (Wikipedia). Cardiolipin biosynthesis occurs mainly in the mitochondria, but there also exists an alternative synthesis route for CDP-diacylglycerol that takes place in the endoplasmic reticulum. This second route may supplement this pathway. All membrane-localized enzymes are coloured dark green in the image. First, dihydroxyacetone phosphate (or glycerone phosphate) from glycolysis is used by the cytosolic enzyme glycerol-3-phosphate dehydrogenase [NAD(+)] to synthesize sn-glycerol 3-phosphate. Second, the mitochondrial outer membrane enzyme glycerol-3-phosphate acyltransferase esterifies an acyl-group to the sn-1 position of sn-glycerol 3-phosphate to form 1-acyl-sn-glycerol 3-phosphate (lysophosphatidic acid or LPA). Third, the enzyme 1-acyl-sn-glycerol-3-phosphate acyltransferase converts LPA into phosphatidic acid (PA or 1,2-diacyl-sn-glycerol 3-phosphate) by esterifying an acyl-group to the sn-2 position of the glycerol backbone. PA is then transferred to the inner mitochondrial membrane to continue cardiolipin synthesis. Fourth, magnesium-dependent phosphatidate cytidylyltransferase catalyzes the conversion of PA into CDP-diacylglycerol. Fifth, CDP-diacylglycerol--glycerol-3-phosphate 3-phosphatidyltransferase synthesizes phosphatidylglycerophosphate (PGP). Sixth, phosphatidylglycerophosphatase and protein-tyrosine phosphatase dephosphorylates PGP to form phosphatidylglycerol (PG). Last, cardiolipin synthase catalyzes the synthesis of cardiolipin by transferring a phosphatidyl group from a second CDP-diacylglycerol to PG. It requires a divalent metal cation cofactor.

Reactions among these elements
1. Dihydroxyacetone phosphate + NADH => Glycerol 3-phosphate + NAD; catalyst: Glycerol-3-phosphate dehydrogenase [NAD(+)], cytoplasmic (Gpd1)
2. Isopentadecanoyl-CoA + Glycerol 3-phosphate => Coenzyme A + LysoPA(i-15:0/0:0); catalyst: Glycerol-3-phosphate acyltransferase

Proteins
Glycerol-3-phosphate dehydrogenase [NAD(+)], cytoplasmic (Gpd1, P13707); Glycerol-3-phosphate dehydrogenase [NAD(+)], cytoplasmic (Gpd1, Q5DTS5); 1-Acyl-sn-glycerol-3-phosphate acyltransferase epsilon (Agpat5, Q9D1E8); 1-acyl-sn-glycerol-3-phosphate acyltransferase epsilon (Agpat5, Q8CGN6); Phosphatidate cytidylyltransferase 2 (Cds2, Q99L43); Phosphatidate cytidylyltransferase 2 (Cds2, Q6NSU1); CDP-diacylglycerol--glycerol-3-phosphate 3-phosphatidyltransferase, mitochondrial (Pgs1, Q8BHF7); CDP-diacylglycerol--glycerol-3-phosphate 3-phosphatidyltransferase, mitochondrial (Pgs1, Q8R4R7); Phosphatidylglycerophosphatase and protein-tyrosine phosphatase 1 (Ptpmt1, Q66GT5); Phosphatidylglycerophosphatase and protein-tyrosine phosphatase 1 (Ptpmt1, Q9D622); Glycerol-3-phosphate acyltransferase; Cardiolipin synthase

Genes in the diagram
Gpam, Crls1

Metabolites
CDP-DG(i-17:0/i-21:0); Coenzyme A; Cytidine monophosphate; Cytidine triphosphate; Dihydroxyacetone phosphate; Glycerol 3-phosphate; Heptadecanoyl-CoA; Hydrogen Ion; Isopentadecanoyl-CoA; LysoPA(i-15:0/0:0); NAD; NADH; PG(16:0/16:0); Phosphate; Pyrophosphate; Water

References
PMID 3027100, PMID 3755721, PMID 3015943, PMID 1721057, PMID 16682971, PMID 16141072